Fructose and mannose metabolism in an organism or community that the file does not name
Subsystem of SRR9275468.asm1 (Gibbons-Lab/2021_microbiome_course_data), a genome-scale metabolic model of an organism or community that the file does not name. It holds 8 reactions and 8 genes.
The model file names no subsystems; reactions are grouped by the subsystem or pathway that their identifiers have in BiGG, VMH, KEGG or MetaCyc, so a group may be only a fragment of its pathway.

- ATP + D-Galactose => ADP + D-Galactose 6-phosphate + H+ in the cytosol. A6PAG, encoded by k79_306_17.
- ATP + Beta D-Galactose => ADP + D-Galactose 6-phosphate + H+ in the cytosol. A6PAG2, encoded by k79_306_17.
- CTP + D-Fructose 6-phosphate => CDP + D-Fructose 1,6-bisphosphate + H+ in the cytosol. CD6P, encoded by k79_22_21.
- D-Fructose 1-phosphate <=> Dihydroxyacetone phosphate + D-Glyceraldehyde in the cytosol. D Fructose 1 phosphate D glyceraldehyde 3 phosphate lyase (EC 4.1.2.13), encoded by k79_225_22. Rhea 30851, 30852; KEGG R02568; MetaNetX MNXR99460.
- D-Fructose 6-phosphate + ITP => D-Fructose 1,6-bisphosphate + H+ + IDP in the cytosol. ID6P, encoded by k79_22_21.
- GTP + H+ + D-Mannose 1-phosphate => GDP-D-mannose + Diphosphate in the cytosol. Mannose 1 phosphate guanylyltransferase (EC 2.7.7.13), encoded by k79_151_8 or k79_377_31 or k79_411_33 or k79_44_1. Rhea 15229, 15230; KEGG R00885; MetaNetX MNXR101375.
- NAD+ + D-Sorbitol => D-Fructose + H+ + NADH in the cytosol. D sorbitol dehydrogenase  D fructose producing (EC 1.1.1.14, 1.1.1.15), encoded by k79_102_3. Rhea 33031, 33032; KEGG R00875; MetaNetX MNXR104283.
- D-Fructose 6-phosphate + UTP => D-Fructose 1,6-bisphosphate + H+ + UDP in the cytosol. UTP:D-fructose-6-phosphate 1-phosphotransferase EC:2.7.1.11, encoded by k79_22_21. MetaNetX MNXR105312.